KBase model GCF_000011225.1: Glycerophospholipid metabolism
Organism: Malacoplasma penetrans HF-2
44 reactions and 8 genes.
The model file names no subsystems; reactions are grouped by the subsystem or pathway that their identifiers have in BiGG, VMH, KEGG or MetaCyc, so a group may be only a fragment of its pathway.

reaction | equation | compartment | EC | gene rule | PMID
diacylglycerol kinase (n-C14:1) | ATP + 1,2-Diacyl-sn-glycerol ditetradec-7-enoyl <-> ADP + 1,2-ditetradec-7-enoyl-sn-glycerol 3-phosphate | cytosol | 2.7.1.107 | MYPE_RS01740 | -
CDP-diacylglycerol synthetase (n-C14:1) | CTP + 1,2-ditetradec-7-enoyl-sn-glycerol 3-phosphate <-> PPi + H+ + CDP-1,2-ditetradec-7-enoylglycerol | cytosol | 2.7.7.41 | MYPE_RS04900 | -
Phosphatidylglycerol synthase (n-C14:1) | Glycerol-3-phosphate + CDP-1,2-ditetradec-7-enoylglycerol <-> CMP + Phosphatidylglycerophosphate ditetradec-7-enoyl | cytosol | 2.7.8.5 | MYPE_RS02135 | -
Glycerophosphodiester phosphodiesterase (Glycerophosphoglycerol) | H2O + Glycerophosphoglycerol -> H+ + Glycerol-3-phosphate + Glycerol | cytosol | 3.1.4.46 | MYPE_RS02985 | -
sn-Glycerol-3-phosphate:NADP+ 2-oxidoreductase | NADP + Glycerol-3-phosphate <-> NADPH + H+ + Glycerone-phosphate | cytosol | 1.1.1.94 | MYPE_RS01195 | -
sn-Glycerol-3-phosphate:NAD+ 2-oxidoreductase | NAD + Glycerol-3-phosphate <-> NADH + H+ + Glycerone-phosphate | cytosol | 1.1.1.8, 1.1.1.94 | MYPE_RS01195 | -
glycerol-3-phosphate acyltransferase (C18:0) | H+ + Glycerol-3-phosphate + Octadecanoyl-ACP -> ACP + 1-octadecanoyl-sn-glycerol 3-phosphate | cytosol | 2.3.1.15 | MYPE_RS01915 and MYPE_RS02120 | -
glycerol-3-phosphate acyltransferase (C14:0) | Glycerol-3-phosphate + Myristoyl-ACP <-> ACP + 1-tetradecanoyl-sn-glycerol 3-phosphate | cytosol | 2.3.1.15 | MYPE_RS01915 and MYPE_RS02120 | -
1-octadecanoyl-sn-glycerol 3-phosphate O-acyltransferase (n-C18:0) | 2 H+ + Octadecanoyl-ACP + 1-octadecanoyl-sn-glycerol 3-phosphate <-> ACP + 1,2-dioctadecanoyl-sn-glycerol 3-phosphate | cytosol | 2.3.1.51 | MYPE_RS05335 | -
CDP-diacylglycerol synthetase (n-C18:0) | CTP + 1,2-dioctadecanoyl-sn-glycerol 3-phosphate <-> PPi + H+ + CDP-1,2-dioctadecanoylglycerol | cytosol | 2.7.7.41 | MYPE_RS04900 | -
Phosphatidylglycerol synthase (n-C18:0) | Glycerol-3-phosphate + CDP-1,2-dioctadecanoylglycerol <-> CMP + Phosphatidylglycerophosphate dioctadecanoyl | cytosol | 2.7.8.5 | MYPE_RS02135 | -
Phosphatidylserine syntase (n-C18:0) | L-Serine + CDP-1,2-dioctadecanoylglycerol -> CMP + 2 H+ + phosphatidylserine dioctadecanoyl | cytosol | 2.7.8.8 | - | -
Phosphatidylserine decarboxylase (n-C18:0) | 2 H+ + phosphatidylserine dioctadecanoyl -> CO2 + phosphatidylethanolamine dioctadecanoyl | cytosol | 4.1.1.65 | - | -
diacylglycerol kinase (n-C18:0) | ATP + 1,2-Diacyl-sn-glycerol dioctadecanoyl <-> ADP + 1,2-dioctadecanoyl-sn-glycerol 3-phosphate | cytosol | 2.7.1.107 | MYPE_RS01740 | -
cardiolipin hydrolase (periplasm, n-C18:0) | 1,2-dioctadecanoyl-sn-glycerol 3-phosphate + Phosphatidylglycerol dioctadecanoyl -> H2O + cardiolipin tetraoctadecanoyl | cytosol | - | - | -
cardiolipin synthase (periplasmic, n-C18:0) | Glycerol + cardiolipin tetraoctadecanoyl -> 2 Phosphatidylglycerol dioctadecanoyl | cytosol | - | - | -
1-tetradecanoyl-sn-glycerol 3-phosphate O-acyltransferase (n-C14:0) | H+ + Myristoyl-ACP + 1-tetradecanoyl-sn-glycerol 3-phosphate -> ACP + 1,2-ditetradecanoyl-sn-glycerol 3-phosphate | cytosol | 2.3.1.51 | MYPE_RS05335 | -
CDP-diacylglycerol synthetase (n-C14:0) | CTP + 1,2-ditetradecanoyl-sn-glycerol 3-phosphate <-> PPi + H+ + CDP-1,2-ditetradecanoylglycerol | cytosol | 2.7.7.41 | MYPE_RS04900 | -
Phosphatidylglycerol synthase (n-C14:0) | Glycerol-3-phosphate + CDP-1,2-ditetradecanoylglycerol <-> CMP + Phosphatidylglycerophosphate ditetradecanoyl | cytosol | 2.7.8.5 | MYPE_RS02135 | -
diacylglycerol kinase (n-C14:0) | ATP + 1,2-Diacyl-sn-glycerol ditetradecanoyl <-> ADP + 1,2-ditetradecanoyl-sn-glycerol 3-phosphate | cytosol | 2.7.1.107 | MYPE_RS01740 | -
Phosphatidylglycerol synthase (n-C16:0) | Glycerol-3-phosphate + CDP-1,2-dihexadecanoylglycerol <-> CMP + Phosphatidylglycerophosphate dihexadecanoyl | cytosol | 2.7.8.5 | MYPE_RS02135 | -
Phosphatidylglycerol synthase (n-C18:1) | Glycerol-3-phosphate + CDP-1,2-dioctadec-11-enoylglycerol <-> CMP + Phosphatidylglycerophosphate dioctadec-11-enoyl | cytosol | 2.7.8.5 | MYPE_RS02135 | -
glycerol-3-phosphate acyltransferase (C12:0) | Glycerol-3-phosphate + Dodecanoyl-ACP -> ACP + 1-dodecanoyl-sn-glycerol 3-phosphate | cytosol | 2.3.1.15 | MYPE_RS01915 and MYPE_RS02120 | -
1-tetradecanoyl-sn-glycerol 3-phosphate O-acyltransferase (n-C12:0) | H+ + Dodecanoyl-ACP + 1-dodecanoyl-sn-glycerol 3-phosphate -> ACP + 1,2-didodecanoyl-sn-glycerol 3-phosphate | cytosol | 2.3.1.51 | MYPE_RS05335 | -
CDP-diacylglycerol synthetase (n-C12:0) | CTP + 1,2-didodecanoyl-sn-glycerol 3-phosphate <-> PPi + H+ + CDP-1,2-didodecanoylglycerol | cytosol | 2.7.7.41 | MYPE_RS04900 | -
Phosphatidylglycerol synthase (n-C12:0) | Glycerol-3-phosphate + CDP-1,2-didodecanoylglycerol <-> CMP + Phosphatidylglycerophosphate didodecanoyl | cytosol | 2.7.8.5 | MYPE_RS02135 | -
diacylglycerol kinase (n-C12:0) | ATP + 1,2-Diacyl-sn-glycerol didodecanoyl <-> ADP + 1,2-didodecanoyl-sn-glycerol 3-phosphate | cytosol | 2.7.1.107 | MYPE_RS01740 | -
glycerol-3-phosphate acyltransferase (C18:1) | 2 H+ + Glycerol-3-phosphate + Octadecenoyl-ACP -> ACP + 1-octadec-11-enoyl-sn-glycerol 3-phosphate | cytosol | 2.3.1.15 | MYPE_RS01915 and MYPE_RS02120 | -
1-octadec-7-enoyl-sn-glycerol 3-phosphate O-acyltransferase (n-C18:1) | H+ + Octadecenoyl-ACP + 1-octadec-11-enoyl-sn-glycerol 3-phosphate -> ACP + 1,2-dioctadec-11-enoyl-sn-glycerol 3-phosphate | cytosol | 2.3.1.51 | MYPE_RS05335 | -
diacylglycerol kinase (n-C18:1) | ATP + 1,2-Diacyl-sn-glycerol dioctadec-11-enoyl <-> ADP + 1,2-dioctadec-11-enoyl-sn-glycerol 3-phosphate | cytosol | 2.7.1.107 | MYPE_RS01740 | -
CDP-diacylglycerol synthetase (n-C18:1) | CTP + 1,2-dioctadec-11-enoyl-sn-glycerol 3-phosphate <-> PPi + H+ + CDP-1,2-dioctadec-11-enoylglycerol | cytosol | 2.7.7.41 | MYPE_RS04900 | -
glycerol-3-phosphate acyltransferase (C14:1) | 2 H+ + Glycerol-3-phosphate + Tetradecenoyl-ACP -> ACP + 1-tetradec-7-enoyl-sn-glycerol 3-phosphate | cytosol | 2.3.1.15 | MYPE_RS01915 and MYPE_RS02120 | -
1-tetradec-7-enoyl-sn-glycerol 3-phosphate O-acyltransferase (n-C14:1) | H+ + Tetradecenoyl-ACP + 1-tetradec-7-enoyl-sn-glycerol 3-phosphate -> ACP + 1,2-ditetradec-7-enoyl-sn-glycerol 3-phosphate | cytosol | 2.3.1.51 | MYPE_RS05335 | -
glycerol-3-phosphate acyltransferase (C16:1) | 2 H+ + Glycerol-3-phosphate + Hexadecenoyl-ACP -> ACP + 1-hexadec-9-enoyl-sn-glycerol 3-phosphate | cytosol | 2.3.1.15 | MYPE_RS01915 and MYPE_RS02120 | -
1-hexadec-7-enoyl-sn-glycerol 3-phosphate O-acyltransferase (n-C16:1) | H+ + Hexadecenoyl-ACP + 1-hexadec-9-enoyl-sn-glycerol 3-phosphate -> ACP + 1,2-dihexadec-9-enoyl-sn-glycerol 3-phosphate | cytosol | 2.3.1.51 | MYPE_RS05335 | -
CDP-diacylglycerol synthetase (n-C16:1) | CTP + 1,2-dihexadec-9-enoyl-sn-glycerol 3-phosphate <-> PPi + H+ + CDP-1,2-dihexadec-9-enoylglycerol | cytosol | 2.7.7.41 | MYPE_RS04900 | -
Phosphatidylglycerol synthase (n-C16:1) | Glycerol-3-phosphate + CDP-1,2-dihexadec-9-enoylglycerol <-> CMP + Phosphatidylglycerophosphate dihexadec-9-enoyl | cytosol | 2.7.8.5 | MYPE_RS02135 | -
diacylglycerol kinase (n-C16:1) | ATP + 1,2-Diacyl-sn-glycerol dihexadec-9-enoyl <-> ADP + 1,2-dihexadec-9-enoyl-sn-glycerol 3-phosphate | cytosol | 2.7.1.107 | MYPE_RS01740 | -
glycerol-3-phosphate acyltransferase (C16:0) | 2 H+ + Glycerol-3-phosphate + Palmitoyl-ACP -> ACP + 1-hexadecanoyl-sn-glycerol 3-phosphate | cytosol | 2.3.1.15 | MYPE_RS01915 and MYPE_RS02120 | -
1-hexadecanoyl-sn-glycerol 3-phosphate O-acyltransferase (n-C16:0) | H+ + Palmitoyl-ACP + 1-hexadecanoyl-sn-glycerol 3-phosphate -> ACP + 1,2-dihexadecanoyl-sn-glycerol 3-phosphate | cytosol | 2.3.1.51 | MYPE_RS05335 | -
diacylglycerol kinase (n-C16:0) | ATP + 1,2-Diacyl-sn-glycerol dihexadecanoyl <-> ADP + 1,2-dihexadecanoyl-sn-glycerol 3-phosphate | cytosol | 2.7.1.107 | MYPE_RS01740 | -
CDP-diacylglycerol synthetase (n-C16:0) | CTP + 1,2-dihexadecanoyl-sn-glycerol 3-phosphate <-> PPi + H+ + CDP-1,2-dihexadecanoylglycerol | cytosol | 2.7.7.41 | MYPE_RS04900 | -
sn-Glycero-3-phosphocholine glycerophosphohydrolase | H2O + Glycerophosphocholine -> H+ + Glycerol-3-phosphate + Choline | cytosol | 3.1.4.2, 3.1.4.46 | MYPE_RS02985 | -
sn-Glycero-3-phosphoethanolamine glycerophosphohydrolase | H2O + Glycerophosphoethanolamine -> H+ + Glycerol-3-phosphate + Aminoethanol | cytosol | 3.1.4.2, 3.1.4.46 | MYPE_RS02985 | -

Genes: MYPE_RS05335, MYPE_RS01740, MYPE_RS04900, MYPE_RS02985, MYPE_RS01195, MYPE_RS01915, MYPE_RS02120, MYPE_RS02135